Glycerolipid metabolism - Phocaeicola dorei HS1_L_3_B_079
KEGG pathway bdh00561
Organism: Phocaeicola dorei HS1_L_3_B_079 (Prokaryotes > Bacteria > Bacteroidota > Phocaeicola)
Derived from the reference map by orthology, which does not show that the pathway is active here.
Class: Metabolism > Lipid metabolism

[Reactions]
- 1-Acyl-sn-glycerol 3-phosphate => Phosphatidate. Phosphatidate + CoA <=> 1-Acyl-sn-glycerol 3-phosphate + Acyl-CoA (R02241, EC 2.3.1.51). Catalysed by 1-acyl-sn-glycerol-3-phosphate acyltransferase: GV66_11790.
- Glycerol => sn-Glycerol 3-phosphate. ATP + Glycerol <=> ADP + sn-Glycerol 3-phosphate (R00847, EC 2.7.1.30). Catalysed by glycerol kinase: GV66_02055.
- 1,2-Diacyl-sn-glycerol => Phosphatidate. ATP + 1,2-Diacyl-sn-glycerol <=> ADP + Phosphatidate (R02240, EC 2.7.1.107). Catalysed by diacylglycerol kinase (ATP): GV66_15075.
- Digalactosyl-diacylglycerol => 1,2-Diacyl-3-beta-D-galactosyl-sn-glycerol. Digalactosyl-diacylglycerol + H2O <=> 1,2-Diacyl-3-beta-D-galactosyl-sn-glycerol + D-Galactose (R04470, EC 3.2.1.22). Catalysed by alpha-galactosidase: GV66_03470, GV66_03505.
